One subsystem of 155322.0 (lanl/friendlyNets), a genome-scale metabolic model of Bacillus toyonensis: 13 reactions and 13 genes.
The model file names no subsystems; reactions are grouped by the subsystem or pathway that their identifiers have in BiGG, VMH, KEGG or MetaCyc, so a group may be only a fragment of its pathway.

1. Pyruvate:carbon-dioxide ligase (ADP-forming), EC 6.4.1.1
   ATP + Pyruvate + H2CO3 → ADP + Phosphate + Oxaloacetate + H+  (cytosol)
   Genes: QHA19056.1

2. (S)-malate:NAD+ oxidoreductase, EC 1.1.1.299, 1.1.1.37
   NAD + L-Malate ⇌ NADH + Oxaloacetate + H+  (cytosol)
   Genes: QHA19719.1

3. acetyl-CoA:oxaloacetate C-acetyltransferase (thioester-hydrolysing), EC 2.3.3.1, 2.3.3.16, 2.3.3.3
   H2O + Acetyl-CoA + Oxaloacetate → CoA + H+ + Citrate  (cytosol)
   Genes: QHA19721.1

4. citrate hydro-lyase (cis-aconitate-forming), EC 4.2.1.3, 4.2.1.4
   Citrate ⇌ H2O + cis-Aconitate  (cytosol)
   Genes: QHA18714.1

5. isocitrate hydro-lyase (cis-aconitate-forming), EC 4.2.1.3
   Isocitrate ⇌ cis-Aconitate + H2O  (cytosol)
   Genes: QHA18714.1

6. Succinate:CoA ligase (ADP-forming), EC 6.2.1.5
   ATP + CoA + Succinate → ADP + Phosphate + Succinyl-CoA  (cytosol)
   Genes: QHA18947.1 and QHA18948.1

7. succinyl-CoA:enzyme N6-(dihydrolipoyl)lysine S-succinyltransferase, EC 2.3.1.61
   Succinyl-CoA + Dihydrolipoamide ⇌ CoA + S-Succinyldihydrolipoamide  (cytosol)
   Genes: QHA16633.1

8. 3-Carboxy-1-hydroxypropyl-ThPP:lipoamde, EC 1.2.4.2
   3-Carboxy-1-hydroxypropyl-ThPP + Lipoamide ⇌ S-Succinyldihydrolipoamide + TPP  (cytosol)
   Genes: QHA16634.1

9. 2-Oxoglutarate:Thiamin diphosphate 2-oxidoreductase(decarboxylating, EC 1.2.4.2
   2-Oxoglutarate + TPP + H+ → CO2 + 3-Carboxy-1-hydroxypropyl-ThPP  (cytosol)
   Genes: QHA16634.1

10. (S)-malate hydro-lyase (fumarate-forming), EC 4.2.1.2
   L-Malate ⇌ H2O + Fumarate  (cytosol)
   Genes: QHA15931.1 or QHA17066.1

11. Isocitrate:NADP+ oxidoreductase (decarboxylating), EC 1.1.1.42
   NADP + Isocitrate ⇌ NADPH + H+ + Oxalosuccinate  (cytosol)
   Genes: QHA19720.1

12. oxalosuccinate carboxy-lyase (2-oxoglutarate-forming), EC 1.1.1.42, 4.1.1.-
   Oxalosuccinate + H+ → 2-Oxoglutarate + CO2  (cytosol)
   Genes: QHA19720.1

13. 2-oxoglutarate:ferredoxin oxidoreductase (decarboxylating), EC 1.2.7.3
   CoA + 2-Oxoglutarate + 2 Oxidizedferredoxin → CO2 + H+ + Succinyl-CoA + 2 Reducedferredoxin  (cytosol)
   Genes: QHA18886.1 or QHA18887.1 or QHA18887.1

Subsystem: Citrate cycle (TCA cycle)